pyruvate fermentation to butanol I in an organism or community that the file does not name
Subsystem of akk_GCF_018847135.1 (Zhangjyfree/fast-mic-manuscript), a genome-scale metabolic model of an organism or community that the file does not name. It holds 9 reactions and 5 genes.

- NADP + Ethanol <=> H+ + NADPH + Acetaldehyde in the cytosol. Ethanol:NADP+ oxidoreductase (EC 1.1.1.2), encoded by NZ_CP072025_1_1653 or NZ_CP072025_1_1729. KEGG R00746; MetaNetX MNXR95726.
- NADP + Glycerol <=> H+ + NADPH + D-Glyceraldehyde in the cytosol. Glycerol:NADP+ oxidoreductase (EC 1.1.1.21), encoded by NZ_CP072025_1_1048 or NZ_CP072025_1_1653 or NZ_CP072025_1_1729 or NZ_CP072025_1_2416 or NZ_CP072025_1_2447. KEGG R01041; MetaNetX MNXR95711.
- NAD + CoA + Butanal <=> H+ + NADH + Butyryl-CoA in the cytosol. butanal:NAD+ oxidoreductase (CoA-acylating) (EC 1.2.1.10), no gene assigned. KEGG R01172; MetaNetX MNXR96320.
- NADPH + Mevaldate => NADP + Mevalonic acid in the cytosol. (R)-Mevalonate:NADP+ oxidoreductase (EC 1.1.1.2), encoded by NZ_CP072025_1_1653 or NZ_CP072025_1_1729. KEGG R02247; MetaNetX MNXR107404.
- NADP + Tryptophol <=> H+ + NADPH + Indoleacetaldehyde in the cytosol. indole-3-ethanol:NADP+ oxidoreductase (EC 1.1.1.2), encoded by NZ_CP072025_1_1653 or NZ_CP072025_1_1729. KEGG R02680; MetaNetX MNXR107662.
- H+ + NADH + Butanal <=> NAD + n-Butanol in the cytosol. rxn02527 (EC 1.1.1.-), encoded by NZ_CP072025_1_1729. KEGG R03544; MetaNetX MNXR95728.
- H+ + NADPH + Butanal <=> NADP + n-Butanol in the cytosol. rxn02528 (EC 1.1.1.2), encoded by NZ_CP072025_1_1653 or NZ_CP072025_1_1729. KEGG R03545; MetaNetX MNXR95729.
- NADP + 6-Hydroxyhexanoate <=> H+ + NADPH + 6-Oxohexanoate in the cytosol. 6-Hydroxyhexanoate:NADP+ oxidoreductase (EC 1.1.1.2), encoded by NZ_CP072025_1_1653 or NZ_CP072025_1_1729. KEGG R05231; MetaNetX MNXR109407.
- H+ + CO2 + Acetyl-CoA + 2 Reducedferredoxin <=> Pyruvate + CoA + 2 Oxidizedferredoxin in the cytosol. pyruvate ferredoxin oxidoreductase (EC 1.2.7.1), no gene assigned.

Genes: NZ_CP072025_1_1653, NZ_CP072025_1_1729, NZ_CP072025_1_1048, NZ_CP072025_1_2416, NZ_CP072025_1_2447